RA9 (SystemsBioinformatics/pub-data): coenzyme A biosynthesis I (prokaryotic)
Organism: Pseudomonas putida KT2440
4 reactions and 3 genes.

reaction | equation | compartment | EC | gene rule | PMID
phosphopantothenoylcysteine synthetase | (R)-4'-phosphopantothenate + CTP + L-cysteine → CMP + diphosphate + H+ + (R)-4'-phosphopantothenoyl-L-cysteine | system | 6.3.2.5 | PP_5285 | -
phosphopantothenoylcysteine decarboxylase;4'-phosphopantothenoylcysteine decarboxylase | H+ + (R)-4'-phosphopantothenoyl-L-cysteine → CO2 + 4'-phosphopantetheine | system | 4.1.1.36 | PP_5285 | -
pantetheine-phosphate adenylyltransferase;4'-phosphopantotheine adenylyltransferase;4'-phosphopantetheine adenylyltransferase | ATP + 4'-phosphopantetheine + H+ → 3'-dephospho-CoA + diphosphate | system | 2.7.7.3 | PP_5123 | -
dephospho-CoA kinase | ATP + 3'-dephospho-CoA → ADP + coenzyme A + H+ | system | 2.7.1.24 | PP_0631 | -

Genes: PP_0631, PP_5123, PP_5285